290847.5 (emmamglass/PATHGENN): Drug metabolism - other enzymes
Organism: Helicobacter pylori 51
4 reactions and 4 genes.
The model file names no subsystems; reactions are grouped by the subsystem or pathway that their identifiers have in BiGG, VMH, KEGG or MetaCyc, so a group may be only a fragment of its pathway.
Gene identifiers with a prefix, such as hpd:KHP_0498, appear to be sequence matches in KEGG and can belong to other species.

- 6-Thioinosine 5'-monophosphate + H2O + NAD <=> 6-Thioxanthine 5'-monophosphate + NADH + H+ in the cytosol. 6-thioinosine 5'-monophosphate:NAD+ oxidoreductase (EC 1.1.1.205), encoded by hpd:KHP_0498.
- H2O + ATP + L-Glutamine + 6-Thioxanthine 5'-monophosphate <=> 6-Thioguanosine monophosphate + PPi + AMP + L-Glutamate + 3 H+ in the cytosol. 6-Thioxanthine 5'-Monophosphate:L-Glutamine Amido-Ligase (Amp-Forming) (EC 6.3.5.2), encoded by hpd:KHP_0947.
- 2-Fluoro-3-ureidopropionic acid + H2O + 2 H+ => alpha-Fluoro-beta-alanine + CO2 + NH3 in the cytosol. alpha-fluoro-beta-ureidopropionic acid amidohydrolase (EC 3.5.1.6), encoded by hhe:HH_1352.
- 5'-Deoxy-5-fluorocytidine + H2O + H+ <=> Doxifluridine + NH3 in the cytosol. 5'-deoxy-5-fluorocytidine aminohydrolase (EC 3.5.4.5), encoded by dau:Daud_2046.

Genes: hpd:KHP_0498, hpd:KHP_0947, hhe:HH_1352, dau:Daud_2046